Phenylalanine, tyrosine and tryptophan biosynthesis - Arthrobacter sp. PAMC25284
KEGG pathway artc00400
Organism: Arthrobacter sp. PAMC25284 (Prokaryotes > Bacteria > Actinomycetota > Arthrobacter)
Projected from a reference pathway through KEGG orthologs, so not all of it need apply to this organism.
Only part of this genome's gene assignments is listed here.
Class: Metabolism > Amino acid metabolism

Reactions:
- 2-Dehydro-3-deoxy-D-arabino-heptonate 7-phosphate => 3-Dehydroquinate. 2-Dehydro-3-deoxy-D-arabino-heptonate 7-phosphate <=> 3-Dehydroquinate + Orthophosphate (R03083, EC 4.2.3.4). Catalysed by 3-dehydroquinate synthase: aroB (KY499_01720).
- 3-Dehydroquinate <=> 3-Dehydroshikimate. 3-Dehydroquinate <=> 3-Dehydroshikimate + H2O (R03084, EC 4.2.1.10). Catalysed by 3-dehydroquinate dehydratase II: aroQ (KY499_14235).
- Shikimate 3-phosphate <=> 5-O-(1-Carboxyvinyl)-3-phosphoshikimate. Phosphoenolpyruvate + Shikimate 3-phosphate <=> Orthophosphate + 5-O-(1-Carboxyvinyl)-3-phosphoshikimate (R03460, EC 2.5.1.19). Catalysed by 3-phosphoshikimate 1-carboxyvinyltransferase: aroA (KY499_17255).
- 5-O-(1-Carboxyvinyl)-3-phosphoshikimate => Chorismate. 5-O-(1-Carboxyvinyl)-3-phosphoshikimate <=> Chorismate + Orthophosphate (R01714, EC 4.2.3.5). Catalysed by chorismate synthase: aroC (KY499_01710).
- Indoleglycerol phosphate <=> L-Tryptophan. L-Serine + Indoleglycerol phosphate <=> L-Tryptophan + D-Glyceraldehyde 3-phosphate + H2O (R02722, EC 4.2.1.20). Catalysed by tryptophan synthase alpha chain: trpA (KY499_04235).
- Prephenate => Phenylpyruvate. Prephenate <=> Phenylpyruvate + H2O + CO2 (R01373, EC 4.2.1.51). Catalysed by prephenate dehydratase: pheA (KY499_11170).
- L-Arogenate => L-Phenylalanine. L-Arogenate <=> L-Phenylalanine + H2O + CO2 (R00691, EC 4.2.1.51). Catalysed by prephenate dehydratase: pheA.
- Indoleglycerol phosphate <=> Indole. Indoleglycerol phosphate <=> Indole + D-Glyceraldehyde 3-phosphate (R02340, EC 4.2.1.20). Catalysed by tryptophan synthase alpha chain: trpA.
- Indole => L-Tryptophan. L-Serine + Indole <=> L-Tryptophan + H2O (R00674, EC 4.2.1.20). Catalysed by tryptophan synthase alpha chain: trpA.
